One subsystem of Path2Models BMID000000140856, a genome-scale metabolic model of Shewanella baltica (strain OS195): 3 reactions and 6 genes.
The model assigns no subsystems; reactions are grouped by the KEGG pathway of their KEGG reaction, so a group may be only a fragment of its pathway. Arrows are two-way because the pipeline did not curate directions.

- H(+) + NADH(2-) + acetyl-CoA(4-) <=> CoA + acetaldehyde + NAD(+) in the intracellular. acetaldehyde:NAD+ oxidoreductase (CoA-acetylating) (EC 1.2.1.10), encoded by Sbal195_1955 or MetaCyc_GH6B_269_MONOMER or MetaCyc_GH6B_1047_MONOMER or MetaCyc_GH6B_1069_MONOMER or MetaCyc_GH6B_1222_MONOMER. KEGG R00228.
- 2-Hydroxy-cis-hex-2,4-dienoate + H2O <=> 4-hydroxy-2-oxohexanoate in the intracellular. R05297 (EC 4.2.1.132, 4.2.1.80), no gene assigned. KEGG R05297, R05864.
- pyruvate + propanal <=> 4-hydroxy-2-oxohexanoate in the intracellular. R05298 (EC 4.1.3.-, 4.1.3.39), encoded by MetaCyc_GH6B_415_MONOMER. KEGG R05298.

Genes: Sbal195_1955, MetaCyc_GH6B_269_MONOMER, MetaCyc_GH6B_1047_MONOMER, MetaCyc_GH6B_1069_MONOMER, MetaCyc_GH6B_1222_MONOMER, MetaCyc_GH6B_415_MONOMER

Subsystem: Xylene degradation